Pathway: Carbon fixation in photosynthetic organisms - Buchnera aphidicola Bp (Baizongia pistaciae)
KEGG pathway bab00710
Organism: Buchnera aphidicola Bp (Baizongia pistaciae) (Prokaryotes > Bacteria > Enterobacteria > Buchnera)
Projected from a reference pathway through KEGG orthologs, so not all of it need apply to this organism.
Class: Metabolism > Energy metabolism

Reductive pentose phosphate cycle (Calvin cycle) (module M00165, partly present)
1) CO2 + D-Ribulose 1,5-bisphosphate => 3-Phospho-D-glycerate. Reaction R00024. No gene is listed for this step.
2) 3-Phospho-D-glycerate => 3-Phospho-D-glyceroyl phosphate. ATP + 3-Phospho-D-glycerate <=> ADP + 3-Phospho-D-glyceroyl phosphate (R01512, EC 2.7.2.3). Catalysed by phosphoglycerate kinase: pgk (bbp_400).
3) 3-Phospho-D-glyceroyl phosphate => D-Glyceraldehyde 3-phosphate. D-Glyceraldehyde 3-phosphate + Orthophosphate + NAD+ <=> 3-Phospho-D-glyceroyl phosphate + NADH + H+ (R01061, EC 1.2.1.12). Catalysed by glyceraldehyde 3-phosphate dehydrogenase (phosphorylating): gapA (bbp_276).
4) D-Glyceraldehyde 3-phosphate <=> Glycerone phosphate (R01015, EC 5.3.1.1). Catalysed by triosephosphate isomerase (TIM): tpiA (bbp_285).
5) D-Glyceraldehyde 3-phosphate + Glycerone phosphate => D-Fructose 1,6-bisphosphate. D-Fructose 1,6-bisphosphate <=> Glycerone phosphate + D-Glyceraldehyde 3-phosphate (R01068, EC 4.1.2.13). Catalysed by fructose-bisphosphate aldolase, class II: fba (bbp_401).
6) D-Fructose 1,6-bisphosphate => D-Fructose 6-phosphate. Reaction R00762. No gene is listed for this step.
7) D-Fructose 6-phosphate + D-Glyceraldehyde 3-phosphate <=> D-Erythrose 4-phosphate + D-Xylulose 5-phosphate (R01067, EC 2.2.1.1). Catalysed by transketolase: tktB (bbp_088).
8) D-Erythrose 4-phosphate + Glycerone phosphate => Sedoheptulose 1,7-bisphosphate. Sedoheptulose 1,7-bisphosphate <=> Glycerone phosphate + D-Erythrose 4-phosphate (R01829, EC 4.1.2.13). Catalysed by fructose-bisphosphate aldolase, class II: fba.
9) From the product of step 7: D-Erythrose 4-phosphate + D-Fructose 6-phosphate => Sedoheptulose 7-phosphate + D-Glyceraldehyde 3-phosphate. Sedoheptulose 7-phosphate + D-Glyceraldehyde 3-phosphate <=> D-Erythrose 4-phosphate + D-Fructose 6-phosphate (R08575, EC 2.2.1.2). Catalysed by transaldolase: talA (bbp_087).
10) From the product of step 8: Sedoheptulose 1,7-bisphosphate => Sedoheptulose 7-phosphate. Reaction R01845. No gene is listed for this step.
11) Sedoheptulose 7-phosphate + D-Glyceraldehyde 3-phosphate <=> D-Ribose 5-phosphate + D-Xylulose 5-phosphate (R01641, EC 2.2.1.1). Catalysed by transketolase: tktB.
12) D-Ribose 5-phosphate <=> D-Ribulose 5-phosphate (R01056, EC 5.3.1.6). Catalysed by ribose 5-phosphate isomerase A: rpiA (bbp_371).
13) From the product of step 11: D-Xylulose 5-phosphate => D-Ribulose 5-phosphate. D-Ribulose 5-phosphate <=> D-Xylulose 5-phosphate (R01529, EC 5.1.3.1). Catalysed by ribulose-phosphate 3-epimerase: rpe (bbp_479).
14) D-Ribulose 5-phosphate => D-Ribulose 1,5-bisphosphate. Reaction R01523. No gene is listed for this step.
